One subsystem of ModelinRefCondition_f6p_c (bgoli/cbmpy-dev), a genome-scale metabolic model of an organism or community that the file does not name: 3 reactions.
The model file names no subsystems; reactions are grouped by the subsystem or pathway that their identifiers have in BiGG, VMH, KEGG or MetaCyc, so a group may be only a fragment of its pathway.

- NADPH + 2-C-methyl-D-erythritol 2,4-cyclodiphosphate → H2O + NADP+ + 1-hydroxy-2-methyl-2-(E)-butenyl 4-diphosphate in the cytosol. 2C-methyl-D-erythritol 2,4 cyclodiphosphate dehydratase, no gene assigned.
- H+ + NADPH + 1-hydroxy-2-methyl-2-(E)-butenyl 4-diphosphate → H2O + NADP+ + Isopentenyl diphosphate in the cytosol. 1-hydroxy-2-methyl-2-(E)-butenyl 4-diphosphate reductase (ipdp) (EC 1.17.1.2), no gene assigned.
- H+ + NADPH + 1-hydroxy-2-methyl-2-(E)-butenyl 4-diphosphate → H2O + NADP+ + Dimethylallyl diphosphate in the cytosol. 1-hydroxy-2-methyl-2-(E)-butenyl 4-diphosphate reductase (dmpp) (EC 1.17.1.2), no gene assigned.

Subsystem: Terpenoid backbone biosynthesis